Cardiolipin Biosynthesis CL(11:0/12:0/14:0/19:0) (SMP0183043, PW184735)

Organism: Homo sapiens
Category: Metabolite Pathway / Metabolic

Description
Cardiolipin (CL) is an important component of the inner mitochondrial membrane where it constitutes about 20% of the total lipid composition. It is essential for the optimal function of numerous enzymes that are involved in mitochondrial energy metabolism (Wikipedia). Cardiolipin biosynthesis occurs mainly in the mitochondria, but there also exists an alternative synthesis route for CDP-diacylglycerol that takes place in the endoplasmic reticulum. This second route may supplement this pathway. All membrane-localized enzymes are coloured dark green in the image. First, dihydroxyacetone phosphate (or glycerone phosphate) from glycolysis is used by the cytosolic enzyme glycerol-3-phosphate dehydrogenase [NAD(+)] to synthesize sn-glycerol 3-phosphate. Second, the mitochondrial outer membrane enzyme glycerol-3-phosphate acyltransferase esterifies an acyl-group to the sn-1 position of sn-glycerol 3-phosphate to form 1-acyl-sn-glycerol 3-phosphate (lysophosphatidic acid or LPA). Third, the enzyme 1-acyl-sn-glycerol-3-phosphate acyltransferase converts LPA into phosphatidic acid (PA or 1,2-diacyl-sn-glycerol 3-phosphate) by esterifying an acyl-group to the sn-2 position of the glycerol backbone. PA is then transferred to the inner mitochondrial membrane to continue cardiolipin synthesis. Fourth, magnesium-dependent phosphatidate cytidylyltransferase catalyzes the conversion of PA into CDP-diacylglycerol. Fifth, CDP-diacylglycerol--glycerol-3-phosphate 3-phosphatidyltransferase synthesizes phosphatidylglycerophosphate (PGP). Sixth, phosphatidylglycerophosphatase and protein-tyrosine phosphatase dephosphorylates PGP to form phosphatidylglycerol (PG). Last, cardiolipin synthase catalyzes the synthesis of cardiolipin by transferring a phosphatidyl group from a second CDP-diacylglycerol to PG. It requires a divalent metal cation cofactor.

Proteins
Glycerol-3-phosphate dehydrogenase [NAD(+)], cytoplasmic (GPD1, P21695); 1-Acyl-sn-glycerol-3-phosphate acyltransferase epsilon (AGPAT5, Q9NUQ2); Phosphatidate cytidylyltransferase 2 (CDS2, O95674); CDP-diacylglycerol--glycerol-3-phosphate 3-phosphatidyltransferase, mitochondrial (PGS1, Q32NB8); Phosphatidylglycerophosphatase and protein-tyrosine phosphatase 1 (PTPMT1, Q8WUK0); Cardiolipin synthase (CRLS1, Q9UJA2); Glycerol-3-phosphate acyltransferase

Genes in the diagram
GPAM

Metabolites
Coenzyme A; Cytidine monophosphate; Cytidine triphosphate; Dihydroxyacetone phosphate; Glycerol 3-phosphate; Hydrogen Ion; Lauroyl-CoA; NAD; NADH; PG(16:0/16:0); Phosphate; Pyrophosphate; Undecanoyl-CoA; Water

Reactions among these elements
1. Dihydroxyacetone phosphate + NADH => Glycerol 3-phosphate + NAD; enzyme: Glycerol-3-phosphate dehydrogenase [NAD(+)], cytoplasmic (GPD1)

References
PMID 16678169, PMID 21173190, PMID 22409430, PMID 18238778, PMID 16460752, PMID 24549054, PMID 7772607, PMID 14702039, PMID 17974005